M_pneumoniae_iJW145 (Nikku03/cell), a genome-scale metabolic model of Mycoplasmoides pneumoniae M129: subsystems with one or two reactions
The model file names no subsystems; reactions are grouped by the subsystem or pathway that their identifiers have in BiGG, VMH, KEGG or MetaCyc, so a group may be only a fragment of its pathway.

Glycine, serine and threonine metabolism
- 5,10-Methylenetetrahydrofolate + H2O + Glycine ⇌ L-Serine + Tetrahydrofolate in the cytosol. 5,10-Methylenetetrahydrofolate:glycine hydroxymethyltransferase, encoded by MPN576.

Ascorbate and aldarate metabolism
- L-ascorbate 6 phosphate + H2O ⇌ 3-keto-L-gulonate-6-phosphate + 3 H+ in the cytosol. ascorbate hydrolase, encoded by MPN497.

Methane metabolism
- ATP + D-Fructose 6-phosphate → D-Fructose 1,6-bisphosphate + H+ + ADP in the cytosol. ATP:D-fructose-6-phosphate 1-phosphotransferase, encoded by MPN302.
- D-Fructose 1,6-bisphosphate ⇌ D-Glyceraldehyde 3-phosphate + Dihydroxyacetone phosphate in the cytosol. D-Fructose-1,6-bisphosphate D-glyceraldehyde-3-phosphate-lyase, encoded by MPN025.

Phenylalanine metabolism
- NAD+ + Acetaldehyde + CoA ⇌ Acetyl-CoA + H+ + NADH in the cytosol. Acetaldehyde:NAD+ oxidoreductase (CoA-acetylating), encoded by MPN564.

Taurine and hypotaurine metabolism
- Acetate + ATP ⇌ Acetyl phosphate + ADP in the cytosol. ATP:acetate phosphotransferase, encoded by MPN533.
- Acetyl-CoA + Orthophosphate ⇌ Acetyl phosphate + CoA in the cytosol. Acetyl-CoA:orthophosphate acetyltransferase, encoded by MPN428.

Carbon fixation in photosynthetic organisms
- D-Glyceraldehyde 3-phosphate + D-Fructose 6-phosphate ⇌ D-Erythrose 4-phosphate + D-Xylulose 5-phosphate in the cytosol. transketolase, encoded by MPN082.

Arginine and proline metabolism
- Carbamoyl phosphate + L-Ornithine ⇌ Orthophosphate + H+ + L-Citrulline in the cytosol. Carbamoyl-phosphate:L-ornithine carbamoyltransferase, encoded by MPN306.
- L-Arginine + H2O → H+ + L-Citrulline + NH3 in the cytosol. L-Arginine iminohydrolase, encoded by (MPN304 and MPN305) or MPN560.

Galactose metabolism
- UDPglucose ⇌ UDP-D-galactose in the cytosol. UDPglucose 4-epimerase, encoded by MPN257.

Fatty Acid Degradation
- acyl carrier protein + ATP + Fatty Acid (Mpn) → Pyrophosphate + AMP + H+ + ACP-R (Mpn) in the cytosol. acyl-ACP synthase (Mpn), no gene assigned.

Vitamin B6 metabolism
- ATP + Pyridoxal → H+ + ADP + Pyridoxal phosphate in the cytosol. ATP:pyridoxal 5'-phosphotransferase, no gene assigned.

Riboflavin metabolism
- Riboflavin + ATP → H+ + FMN + ADP in the cytosol. ATP:riboflavin 5'-phosphotransferase, encoded by MPN158.
- ATP + H+ + FMN → Pyrophosphate + FAD in the cytosol. ATP:FMN adenylyltransferase, encoded by MPN158.

Porphyrin and chlorophyll metabolism
- tRNA(Glu) + ATP + L-Glutamate → Pyrophosphate + AMP + L-Glutamyl-tRNA(Glu) in the cytosol. Glutamyl-tRNA synthetase, encoded by MPN678.

Pyruvate metabolism
- dCDP + H+ + Phosphoenolpyruvate → dCTP + Pyruvate in the cytosol. pyruvate kinase 3, encoded by MPN303.
- H+ + Phosphoenolpyruvate + dTDP → dTTP + Pyruvate in the cytosol. pyruvate kinase 4, encoded by MPN303.

Thiamine metabolism
- ATP + Thiamin → Thiamin monophosphate + H+ + ADP in the cytosol. ATP:thiamine phosphotransferase, no gene assigned.
- ATP + Thiamin monophosphate → ADP + Thiamin diphosphate in the cytosol. ATP:thiamin-phosphate phosphotransferase, encoded by MPN550.

(aminomethyl)phosphonate degradation
- Pyrophosphate + H2O → 2 Orthophosphate + H+ in the cytosol. Pyrophosphate phosphohydrolase, encoded by MPN528.

NAD/NADH phosphorylation and dephosphorylation
- ATP + NADH → H+ + NADPH + ADP in the cytosol. ATP:NADH 2'-phosphotransferase, encoded by MPN267.